Biosynthesis of cofactors - Ruminococcus champanellensis
KEGG pathway rch01240
Organism: Ruminococcus champanellensis (Prokaryotes > Bacteria > Clostridia > Ruminococcus)
The steps and any description are KEGG's general ones. This genome's genes are matched to them by orthology.
Only part of this genome's gene assignments is listed here.
Class: Pathway map

## C1-unit interconversion, prokaryotes (module M00140, complete in this genome)
(1) Tetrahydrofolate => 5,10-Methylenetetrahydrofolate. 5,10-Methylenetetrahydrofolate + Glycine + H2O <=> Tetrahydrofolate + L-Serine (R00945, EC 2.1.2.1). Catalysed by glycine hydroxymethyltransferase: RUM_00310.
(2) 5,10-Methylenetetrahydrofolate <=> 5,10-Methenyltetrahydrofolate. 5,10-Methylenetetrahydrofolate + NADP+ <=> 5,10-Methenyltetrahydrofolate + NADPH (R01220, EC 1.5.1.5). Catalysed by methylenetetrahydrofolate dehydrogenase (NADP+) / methenyltetrahydrofolate cyclohydrolase: RUM_21320.
(3) 5,10-Methenyltetrahydrofolate <=> 10-Formyltetrahydrofolate. 5,10-Methenyltetrahydrofolate + H2O <=> 10-Formyltetrahydrofolate + H+ (R01655, EC 3.5.4.9). Catalysed by methylenetetrahydrofolate dehydrogenase (NADP+) / methenyltetrahydrofolate cyclohydrolase: RUM_21320.
(4) 10-Formyltetrahydrofolate => Tetrahydrofolate. Tetrahydrofolate + Formate + ATP <=> ADP + Orthophosphate + 10-Formyltetrahydrofolate (R00943, EC 6.3.4.3). Catalysed by formate--tetrahydrofolate ligase: RUM_13210.

## De novo pyrimidine biosynthesis, glutamine (+ PRPP) => UMP (module M00051, partly present)
(1) L-Glutamine => Carbamoyl phosphate. 2 ATP + L-Glutamine + HCO3- + H2O <=> 2 ADP + Orthophosphate + L-Glutamate + Carbamoyl phosphate (R00575, EC 6.3.5.5). Catalysed by carbamoyl-phosphate synthase large subunit: RUM_18730; carbamoyl-phosphate synthase small subunit: RUM_18720.
(2) Carbamoyl phosphate => N-Carbamoyl-L-aspartate. Carbamoyl phosphate + L-Aspartate <=> Orthophosphate + N-Carbamoyl-L-aspartate (R01397, EC 2.1.3.2). Catalysed by aspartate carbamoyltransferase catalytic subunit: RUM_04680.
(3) N-Carbamoyl-L-aspartate => (S)-Dihydroorotate. (S)-Dihydroorotate + H2O <=> N-Carbamoyl-L-aspartate (R01993, EC 3.5.2.3). Catalysed by dihydroorotase: RUM_18700.
(4) (S)-Dihydroorotate => Orotate. (S)-Dihydroorotate + NAD+ <=> Orotate + H+ + NADH (R01869, EC 1.3.1.14). Catalysed by dihydroorotate dehydrogenase electron transfer subunit: RUM_18740; dihydroorotate dehydrogenase (NAD+) catalytic subunit: RUM_18750.
(5) Orotate + 5-Phospho-alpha-D-ribose 1-diphosphate => Orotidine 5'-phosphate. Orotidine 5'-phosphate + Diphosphate <=> Orotate + 5-Phospho-alpha-D-ribose 1-diphosphate (R01870, EC 2.4.2.10). Catalysed by orotate phosphoribosyltransferase: RUM_07450.
(6) Orotidine 5'-phosphate => UMP. Orotidine 5'-phosphate <=> UMP + CO2 (R00965, EC 4.1.1.23). Catalysed by orotidine-5'-phosphate decarboxylase: RUM_18710.

## Pimeloyl-ACP biosynthesis, BioC-BioH pathway, malonyl-ACP => pimeloyl-ACP (module M00572, partly present)
(1) Malonyl-[acyl-carrier protein] => Malonyl-[acp] methyl ester. Reaction R09543.
(2) Malonyl-[acp] methyl ester => 3-Ketoglutaryl-[acp] methyl ester. Malonyl-[acp] methyl ester + Malonyl-[acyl-carrier protein] <=> 3-Ketoglutaryl-[acp] methyl ester + CO2 + Acyl-carrier protein (R10115, EC 2.3.1.179). Catalysed by 3-oxoacyl-[acyl-carrier-protein] synthase II: RUM_00710, RUM_23560.
(3) 3-Ketoglutaryl-[acp] methyl ester => 3-Hydroxyglutaryl-[acp] methyl ester. 3-Ketoglutaryl-[acp] methyl ester + NADPH + H+ <=> 3-Hydroxyglutaryl-[acp] methyl ester + NADP+ (R10116, EC 1.1.1.100). Catalysed by 3-oxoacyl-[acyl-carrier protein] reductase: RUM_00720.
(4) 3-Hydroxyglutaryl-[acp] methyl ester => Enoylglutaryl-[acp] methyl ester. 3-Hydroxyglutaryl-[acp] methyl ester <=> Enoylglutaryl-[acp] methyl ester + H2O (R10117, EC 4.2.1.59). Catalysed by 3-hydroxyacyl-[acyl-carrier-protein] dehydratase: RUM_23540.
(5) Enoylglutaryl-[acp] methyl ester => Glutaryl-[acp] methyl ester. Reaction R10118.
(6) Glutaryl-[acp] methyl ester => 3-Ketopimeloyl-[acp] methyl ester. Glutaryl-[acp] methyl ester + Malonyl-[acyl-carrier protein] <=> 3-Ketopimeloyl-[acp] methyl ester + CO2 + Acyl-carrier protein (R10119, EC 2.3.1.179). Catalysed by 3-oxoacyl-[acyl-carrier-protein] synthase II: RUM_00710, RUM_23560.
(7) 3-Ketopimeloyl-[acp] methyl ester => 3-Hydroxypimeloyl-[acp] methyl ester. 3-Ketopimeloyl-[acp] methyl ester + NADPH + H+ <=> 3-Hydroxypimeloyl-[acp] methyl ester + NADP+ (R10120, EC 1.1.1.100). Catalysed by 3-oxoacyl-[acyl-carrier protein] reductase: RUM_00720.
(8) 3-Hydroxypimeloyl-[acp] methyl ester => Enoylpimeloyl-[acp] methyl ester. 3-Hydroxypimeloyl-[acp] methyl ester <=> Enoylpimeloyl-[acp] methyl ester + H2O (R10121, EC 4.2.1.59). Catalysed by 3-hydroxyacyl-[acyl-carrier-protein] dehydratase: RUM_23540.
(9) Enoylpimeloyl-[acp] methyl ester => Pimeloyl-[acyl-carrier protein] methyl ester. Reaction R10122.
(10) Pimeloyl-[acyl-carrier protein] methyl ester => Pimeloyl-[acyl-carrier protein]. Reaction R09725.

## NAD biosynthesis, aspartate => quinolinate => NAD (module M00115, partly present)
(1) L-Aspartate => Iminoaspartate. L-Aspartate + Oxygen <=> Iminoaspartate + Hydrogen peroxide (R00481, EC 1.4.3.16). Catalysed by L-aspartate oxidase: RUM_07160.
(2) Iminoaspartate => Quinolinate. Quinolinate + 2 H2O + Orthophosphate <=> Iminoaspartate + Glycerone phosphate (R04292, EC 2.5.1.72). Catalysed by quinolinate synthase: RUM_19400.
(3) Quinolinate => Nicotinate D-ribonucleotide. Nicotinate D-ribonucleotide + Diphosphate + CO2 <=> Quinolinate + 5-Phospho-alpha-D-ribose 1-diphosphate (R03348, EC 2.4.2.19). Catalysed by nicotinate-nucleotide pyrophosphorylase (carboxylating): RUM_07150.
(4) Nicotinate D-ribonucleotide => Deamino-NAD+. ATP + Nicotinate D-ribonucleotide <=> Diphosphate + Deamino-NAD+ (R03005, EC 2.7.7.18). Catalysed by nicotinate-nucleotide adenylyltransferase: RUM_12990.
(5) Deamino-NAD+ => NAD+. Reaction R00189 or R00257.

## Adenine ribonucleotide biosynthesis, IMP => ADP,ATP (module M00049, partly present)
(1) IMP => N6-(1,2-Dicarboxyethyl)-AMP. GTP + IMP + L-Aspartate <=> GDP + Orthophosphate + N6-(1,2-Dicarboxyethyl)-AMP (R01135, EC 6.3.4.4). Catalysed by adenylosuccinate synthase: RUM_07200.
(2) N6-(1,2-Dicarboxyethyl)-AMP => AMP. N6-(1,2-Dicarboxyethyl)-AMP <=> Fumarate + AMP (R01083, EC 4.3.2.2). Catalysed by adenylosuccinate lyase: RUM_02680.
(3) AMP => ADP. ATP + AMP <=> 2 ADP (R00127, EC 2.7.4.3). Catalysed by adenylate kinase: RUM_14880.
(4) ADP => ATP. Reaction R00331.

## Pyrimidine ribonucleotide biosynthesis, UMP => UDP/UTP,CDP/CTP (module M00052, partly present)
(1) UMP <=> UDP. ATP + UMP <=> ADP + UDP (R00158, EC 2.7.4.22). Catalysed by uridylate kinase: RUM_19590.
(2) UDP <=> UTP. Reaction R00156.
(3) UTP => CTP. ATP + UTP + Ammonia <=> ADP + Orthophosphate + CTP (R00571, EC 6.3.4.2). Catalysed by CTP synthase: RUM_14350. Alternatively: ATP + UTP + L-Glutamine + H2O <=> ADP + Orthophosphate + CTP + L-Glutamate (R00573, EC 6.3.4.2). Catalysed by CTP synthase: RUM_14350.
(4) CTP <=> CDP. Reaction R00570.

## Further reactions
* L-Glutamate => L-Glutamyl-tRNA(Glu). tRNA(Glu) + L-Glutamate + ATP <=> L-Glutamyl-tRNA(Glu) + Diphosphate + AMP (R05578, EC 6.1.1.17). Catalysed by glutamyl-tRNA synthetase: RUM_04420.
* Adenylyl-[sulfur-carrier protein] => Thiocarboxy-[sulfur-carrier protein]. [Enzyme]-S-sulfanylcysteine + Adenylyl-[sulfur-carrier protein] + Reduced acceptor <=> AMP + Thiocarboxy-[sulfur-carrier protein] + [Enzyme]-cysteine + Acceptor (R07461, EC 2.8.1.4). Catalysed by tRNA uracil 4-sulfurtransferase: RUM_23920.
* L-Tyrosine => Iminoglycine. L-Tyrosine + S-Adenosyl-L-methionine + Reduced acceptor <=> Iminoglycine + 4-Cresol + 5'-Deoxyadenosine + L-Methionine + Acceptor (R10246, EC 4.1.99.19). Catalysed by 2-iminoacetate synthase: RUM_12730.
* Aminoimidazole ribotide => 4-Amino-2-methyl-5-(phosphooxymethyl)pyrimidine. Aminoimidazole ribotide + S-Adenosyl-L-methionine <=> 4-Amino-2-methyl-5-(phosphooxymethyl)pyrimidine + 5'-Deoxyadenosine + L-Methionine + Formate + CO (R03472, EC 4.1.99.17). Catalysed by phosphomethylpyrimidine synthase: RUM_14160.
* 4-Amino-5-hydroxymethyl-2-methylpyrimidine diphosphate + 2-(2-Carboxy-4-methylthiazol-5-yl)ethyl phosphate => Thiamin monophosphate. 4-Amino-5-hydroxymethyl-2-methylpyrimidine diphosphate + 2-(2-Carboxy-4-methylthiazol-5-yl)ethyl phosphate <=> Thiamin monophosphate + Diphosphate + CO2 (R10712, EC 2.5.1.3). Catalysed by thiamine-phosphate pyrophosphorylase: RUM_14190.
* Cob(II)yrinate a,c diamide => Adenosyl cobyrinate a,c diamide. 2 ATP + 2 Cob(II)yrinate a,c diamide + [Reduced NADPH---hemoprotein reductase] <=> 2 Triphosphate + 2 Adenosyl cobyrinate a,c diamide + [Oxidized NADPH---hemoprotein reductase] (R12184, EC 2.5.1.17). Catalysed by cob(I)alamin adenosyltransferase: RUM_21090.
* N1-(5-Phospho-alpha-D-ribosyl)-5,6-dimethylbenzimidazole => alpha-Ribazole. N1-(5-Phospho-alpha-D-ribosyl)-5,6-dimethylbenzimidazole + H2O <=> alpha-Ribazole + Orthophosphate (R04594, EC 3.1.3.73). Catalysed by alpha-ribazole phosphatase: RUM_14610.
* D-Fructose 6-phosphate => D-Mannose 6-phosphate. D-Mannose 6-phosphate <=> D-Fructose 6-phosphate (R00772, EC 5.3.1.8). Catalysed by mannose-6-phosphate isomerase: RUM_03200.
* 7,8-Dihydroneopterin => 6-(Hydroxymethyl)-7,8-dihydropterin. 7,8-Dihydroneopterin <=> Glycolaldehyde + 6-(Hydroxymethyl)-7,8-dihydropterin (R03504, EC 4.1.2.25). Catalysed by dihydroneopterin aldolase / 2-amino-4-hydroxy-6-hydroxymethyldihydropteridine diphosphokinase: RUM_01180.
* 6-(Hydroxymethyl)-7,8-dihydropterin => Dihydropteroate. 6-(Hydroxymethyl)-7,8-dihydropterin + 4-Aminobenzoate <=> Dihydropteroate + H2O (R03066, EC 2.5.1.15). Catalysed by dihydropteroate synthase: RUM_01170.
* 6-Hydroxymethyl-7,8-dihydropterin diphosphate => Dihydropteroate. 6-Hydroxymethyl-7,8-dihydropterin diphosphate + 4-Aminobenzoate <=> Diphosphate + Dihydropteroate (R03067, EC 2.5.1.15). Catalysed by dihydropteroate synthase: RUM_01170.
* Dihydropteroate => Dihydrofolate. ATP + Dihydropteroate + L-Glutamate <=> ADP + Orthophosphate + Dihydrofolate (R02237, EC 6.3.2.12, 6.3.2.17). Catalysed by dihydrofolate synthase / folylpolyglutamate synthase: RUM_01140, RUM_15190.
* Dihydrofolate <=> Tetrahydrofolate. Tetrahydrofolate + NAD+ <=> Dihydrofolate + NADH + H+ (R00936, EC 1.5.1.3). Catalysed by dihydrofolate reductase: RUM_01190.
* Dihydrofolate <=> Tetrahydrofolate. Tetrahydrofolate + NADP+ <=> Dihydrofolate + NADPH + H+ (R00939, EC 1.5.1.3). Catalysed by dihydrofolate reductase: RUM_01190.
* UDP-glucose => UDP-glucuronate. UDP-glucose + H2O + 2 NAD+ <=> UDP-glucuronate + 2 NADH + 2 H+ (R00286, EC 1.1.1.22). Catalysed by UDPglucose 6-dehydrogenase: RUM_09620.
* 2-Oxo-3-hydroxy-4-phosphobutanoate <=> O-Phospho-4-hydroxy-L-threonine. O-Phospho-4-hydroxy-L-threonine + 2-Oxoglutarate <=> 2-Oxo-3-hydroxy-4-phosphobutanoate + L-Glutamate (R05085, EC 2.6.1.52). Catalysed by phosphoserine aminotransferase: RUM_03920.
* Pantetheine 4'-phosphate => Dephospho-CoA. ATP + Pantetheine 4'-phosphate <=> Diphosphate + Dephospho-CoA (R03035, EC 2.7.7.3). Catalysed by pantetheine-phosphate adenylyltransferase: RUM_19250.
* Thiamine => Thiamin diphosphate. ATP + Thiamine <=> AMP + Thiamin diphosphate (R00619, EC 2.7.6.2). Catalysed by thiamine pyrophosphokinase: RUM_08460.
* Dethiobiotin => Biotin. Dethiobiotin + Sulfur donor + 2 S-Adenosyl-L-methionine + 2 e- + 2 H+ <=> Biotin + 2 L-Methionine + 2 5'-Deoxyadenosine (R01078, EC 2.8.1.6). Catalysed by biotin synthase: RUM_13780.
* L-Valine <=> 3-Methyl-2-oxobutanoic acid. L-Valine + 2-Oxoglutarate <=> 3-Methyl-2-oxobutanoic acid + L-Glutamate (R01214, EC 2.6.1.42). Catalysed by branched-chain amino acid aminotransferase: RUM_01960.
* Pantothenate => D-4'-Phosphopantothenate. ATP + Pantothenate <=> ADP + D-4'-Phosphopantothenate (R03018, EC 2.7.1.33). Catalysed by type III pantothenate kinase: RUM_00430.
* GTP => 7,8-Dihydroneopterin 3'-triphosphate. GTP + H2O <=> 7,8-Dihydroneopterin 3'-triphosphate + Formate (R00424, EC 3.5.4.16). Catalysed by GTP cyclohydrolase IA: RUM_01150; GTP cyclohydrolase I: RUM_15150.
* 4-Methyl-5-(2-phosphooxyethyl)thiazole + 4-Amino-5-hydroxymethyl-2-methylpyrimidine diphosphate => Thiamin monophosphate. 4-Amino-5-hydroxymethyl-2-methylpyrimidine diphosphate + 4-Methyl-5-(2-phosphooxyethyl)thiazole <=> Diphosphate + Thiamin monophosphate (R03223, EC 2.5.1.3). Catalysed by thiamine-phosphate pyrophosphorylase: RUM_14190.
* NAD+ => NADP+. ATP + NAD+ <=> ADP + NADP+ (R00104, EC 2.7.1.23). Catalysed by NAD+ kinase: RUM_19070.
* Dihydrofolate <=> Folate. Dihydrofolate + NAD+ <=> Folate + NADH + H+ (R02235, EC 1.5.1.3). Catalysed by dihydrofolate reductase: RUM_01190.
* Folate => Tetrahydrofolate. Tetrahydrofolate + 2 NAD+ <=> Folate + 2 NADH + 2 H+ (R00937, EC 1.5.1.3). Catalysed by dihydrofolate reductase: RUM_01190.
* Tetrahydrofolate <=> THF-L-glutamate. ATP + Tetrahydrofolate + L-Glutamate <=> ADP + Orthophosphate + THF-L-glutamate (R00942, EC 6.3.2.17). Catalysed by dihydrofolate synthase / folylpolyglutamate synthase: RUM_01140, RUM_15190.
* Folate => Tetrahydrofolate. Tetrahydrofolate + 2 NADP+ <=> Folate + 2 NADPH + 2 H+ (R00940, EC 1.5.1.3). Catalysed by dihydrofolate reductase: RUM_01190.
* Dihydrofolate <=> Folate. Dihydrofolate + NADP+ <=> Folate + NADPH + H+ (R02236, EC 1.5.1.3). Catalysed by dihydrofolate reductase: RUM_01190.
* UDP-glucuronate <=> UDP-D-galacturonate (R01385, EC 5.1.3.6). Catalysed by UDP-glucuronate 4-epimerase: RUM_09610.
* Thiamine => 5-(2-Hydroxyethyl)-4-methylthiazole + 4-Amino-5-hydroxymethyl-2-methylpyrimidine. Thiamine + H2O <=> 4-Amino-5-hydroxymethyl-2-methylpyrimidine + 5-(2-Hydroxyethyl)-4-methylthiazole + H+ (R02133, EC 3.5.99.2). Catalysed by thiaminase (transcriptional activator TenA): RUM_01540.
* 5-(2-Hydroxyethyl)-4-methylthiazole => 4-Methyl-5-(2-phosphooxyethyl)thiazole. ATP + 5-(2-Hydroxyethyl)-4-methylthiazole <=> ADP + 4-Methyl-5-(2-phosphooxyethyl)thiazole (R04448, EC 2.7.1.50). Catalysed by hydroxyethylthiazole kinase: RUM_14180.
* Pyridoxal <=> Pyridoxal phosphate. ATP + Pyridoxal <=> ADP + Pyridoxal phosphate (R00174, EC 2.7.1.35). Catalysed by pyridoxine kinase: RUM_02290.
* L-Methionine => S-Adenosyl-L-methionine. Orthophosphate + Diphosphate + S-Adenosyl-L-methionine <=> ATP + L-Methionine + H2O (R00177, EC 2.5.1.6). Catalysed by S-adenosylmethionine synthetase: RUM_13120.
* Nicotinate => Nicotinate D-ribonucleotide. Nicotinate D-ribonucleotide + Diphosphate + ADP + Orthophosphate <=> Nicotinate + 5-Phospho-alpha-D-ribose 1-diphosphate + ATP + H2O + H+ (R01724, EC 6.3.4.21). Catalysed by nicotinate phosphoribosyltransferase: RUM_16800.
* Cob(I)alamin => Cobamide coenzyme. ATP + Cob(I)alamin <=> Triphosphate + Cobamide coenzyme (R01492, EC 2.5.1.17). Catalysed by cob(I)alamin adenosyltransferase: RUM_21090.
* Pyridoxine <=> Pyridoxine phosphate. ATP + Pyridoxine <=> ADP + Pyridoxine phosphate (R01909, EC 2.7.1.35). Catalysed by pyridoxine kinase: RUM_02290.
* L-Cysteine => [Enzyme]-S-sulfanylcysteine. [Enzyme]-cysteine + L-Cysteine <=> [Enzyme]-S-sulfanylcysteine + L-Alanine (R07460, EC 2.8.1.7). Catalysed by cysteine desulfurase: RUM_03280.
* 7,8-Dihydrobiopterin => Tetrahydrobiopterin. Tetrahydrobiopterin + NADP+ <=> 7,8-Dihydrobiopterin + NADPH + H+ (R11765, EC 1.5.1.3). Catalysed by dihydrofolate reductase: RUM_01190.
* THF-polyglutamate <=> THF-polyglutamate. ATP + THF-polyglutamate(n) + L-Glutamate <=> ADP + Orthophosphate + THF-polyglutamate(n+1) (R04241, EC 6.3.2.17). Catalysed by dihydrofolate synthase / folylpolyglutamate synthase: RUM_01140, RUM_15190.

## Modules complete in this genome
* C1-unit interconversion, prokaryotes (M00140)
